One subsystem of Path2Models BMID000000141512, a genome-scale metabolic model of Sphingopyxis alaskensis (strain DSM 13593 / LMG 18877 / RB2256): 12 reactions and 18 genes.
The model assigns no subsystems; reactions are grouped by the KEGG pathway of their KEGG reaction, so a group may be only a fragment of its pathway. Arrows are two-way because the pipeline did not curate directions.

reaction | equation | compartment | EC | gene rule | PMID
ATP:FMN adenylyltransferase | H(+) + ATP + flavin mononucleotide <=> diphosphate(3-) + FAD | intracellular | 2.7.7.2 | Sala_2358 or MetaCyc_GHHY_2393_MONOMER | -
GTP 7,8-8,9-dihydrolase (diphosphate-forming) | 3 H2O + GTP <=> 2 H(+) + diphosphate(3-) + formate + 2,5-diamino-4-hydroxy-6-(5-phosphonatoribosylamino)pyrimidine(3-) | intracellular | 3.5.4.25 | Sala_2672 or Sala_2981 or MetaCyc_GHHY_2706_MONOMER | -
2,5-Diamino-6-hydroxy-4-(5-phosphoribosylamino)-pyrimidine 2-aminohydrolase | H(+) + H2O + 2,5-diamino-4-hydroxy-6-(5-phosphonatoribosylamino)pyrimidine(3-) <=> NH4(+) + 5-amino-6-(5-phospho-D-ribosylamino)uracil | intracellular | 3.5.4.26 | Sala_2991 or MetaCyc_GHHY_3033_MONOMER | -
5-amino-6-(5-phosphoribitylamino)uracil:NADP+ 1'-oxidoreductase | H(+) + 5-amino-6-(5-phospho-D-ribosylamino)uracil + NADPH <=> 5-amino-6-(5-phospho-D-ribitylamino)uracil + NADP(+) | intracellular | 1.1.1.193 | Sala_2991 or MetaCyc_GHHY_3033_MONOMER | -
R07280 | 5-amino-6-(D-ribitylamino)uracil + phosphate <=> 5-amino-6-(5-phospho-D-ribitylamino)uracil + H2O | intracellular | 3.1.3.- | - | -
FMNH2:NADP+ oxidoreductase | 2 H(+) + flavin mononucleotide + NADPH <=> FMNH2 + NADP(+) | intracellular | 1.5.1.-, 1.5.1.29, 1.5.1.38, 1.5.1.39 | MetaCyc_GHHY_509_MONOMER or MetaCyc_GHHY_1682_MONOMER or MetaCyc_GHHY_2441_MONOMER or MetaCyc_GHHY_2571_MONOMER | -
FMNH2:NAD+ oxidoreductase | 2 H(+) + NADH(2-) + flavin mononucleotide <=> FMNH2 + NAD(+) | intracellular | 1.5.1.-, 1.5.1.29, 1.5.1.39, 1.5.1.41, 1.5.1.42 | MetaCyc_GHHY_3026_MONOMER | -
D-ribulose 5-phosphate formate-lyase (L-3,4-dihydroxybutan-2-one 4-phosphate-forming) | H(+) + 1-deoxy-L-glycero-tetrulose 4-phosphate + formate <=> D-ribulose 5-phosphate(2-) | intracellular | 4.1.99.12 | Sala_2981 or MetaCyc_GHHY_1681_MONOMER or MetaCyc_GHHY_3023_MONOMER | -
ATP:riboflavin 5'-phosphotransferase | H(+) + flavin mononucleotide + ADP <=> riboflavin + ATP | intracellular | 2.7.1.26 | Sala_2358 or MetaCyc_GHHY_2393_MONOMER | -
6,7-Dimethyl-8-(1-D-ribityl)lumazine:6,7-dimethyl-8-(1-D-ribityl)lumazine 2,3-butanediyltransferase | H(+) + riboflavin + 5-amino-6-(D-ribitylamino)uracil <=> H(+) + 2 6,7-dimethyl-8-(1-D-ribityl)lumazine | intracellular | 2.5.1.9 | Sala_2990 or MetaCyc_GHHY_3024_MONOMER or MetaCyc_GHHY_3032_MONOMER | -
5-amino-6-(D-ribitylamino)uracil butanedionetransferase | H(+) + 6,7-dimethyl-8-(1-D-ribityl)lumazine + 2 H2O + phosphate <=> H(+) + 1-deoxy-L-glycero-tetrulose 4-phosphate + 5-amino-6-(D-ribitylamino)uracil | intracellular | 2.5.1.78, 2.5.1.9 | Sala_2982 or MetaCyc_GHHY_3024_MONOMER | -
CTP:riboflavin 5'-phosphotransferase | H(+) + CDP + flavin mononucleotide <=> riboflavin + CTP(3-) | intracellular | 2.7.1.161 | Sala_2358 | -

Genes: Sala_2981, MetaCyc_GHHY_1681_MONOMER, MetaCyc_GHHY_3023_MONOMER, Sala_2358, MetaCyc_GHHY_2393_MONOMER, Sala_2672, MetaCyc_GHHY_2706_MONOMER, Sala_2991, MetaCyc_GHHY_3033_MONOMER, Sala_2982, MetaCyc_GHHY_3024_MONOMER, Sala_2990, MetaCyc_GHHY_3032_MONOMER, MetaCyc_GHHY_3026_MONOMER, MetaCyc_GHHY_509_MONOMER, MetaCyc_GHHY_1682_MONOMER, MetaCyc_GHHY_2441_MONOMER, MetaCyc_GHHY_2571_MONOMER

Subsystem: Riboflavin metabolism